VITAMIN D METABOLISM in an organism or community that the file does not name
Subsystem of iCHO1766 (KontoravdiLab/Bilevel-strain-design), a genome-scale metabolic model of an organism or community that the file does not name. It holds 28 reactions and 5 genes.

reaction | equation | compartment | EC | gene rule | PMID
25HVITD3c: 1-alpha hydroxylation of 25-hydroxy vitamin D | O2 + proton + NADPH(-4) + Calcidiol; 25-Hydroxyvitamin D3 -> NADP(-3) + H2O + Calcitriol; 1-alpha-25-Dihydroxyvitamin D3 | cytosol | - | - | -
RE2975M: RE2975 | proton + NADPH(-4) + O2 + 24-oxo-1alpha,25-dihydroxyvitamin D3 -> H2O + NADP(-3) + 24-oxo-1alpha,23,25-trihydroxyvitamin D3 | mitochondrion | - | 100751280 and 100751853 and 100773278 | -
RE3144M: RE3144 | NADPH(-4) + O2 + 24,25,26,27-tetranor-23-oxo-hydroxyvitamin D3 -> H2O + NADP(-3) + Calcitroic acid (D3); 1alpha-hydroxy-23-carboxy-24,25,26,27-tetranorvitamin D3 | mitochondrion | - | 100751280 and 100751853 and 100773278 | -
VITD2Hm: Vitamin D-25-hydroxylase (D2) | proton + NADPH(-4) + O2 + vitamin D2; ergocalciferol -> H2O + NADP(-3) + 25-Hydroxyvitamin D2 | mitochondrion | - | (100751584) and (100751853) and (100773278) | -
24_25VITD2Hm: 24R-Vitamin D-25-hydroxylase (D2) | proton + NADPH(-4) + O2 + 25-Hydroxyvitamin D2 -> H2O + NADP(-3) + 24R,25-Dihyoxyvitamin D2 | mitochondrion | - | 100751280 and 100751853 and 100773278 | -
1a_24_25VITD2Hm: 1-alpha-Vitamin D-24,25-hydroxylase (D2) | proton + NADPH(-4) + O2 + 24R,25-Dihyoxyvitamin D2 -> H2O + NADP(-3) + 1-alpha,24R,25-Trihydroxyvitamin D2 | mitochondrion | - | - | -
25VITD2Hm: 1-alpha-Vitamin D-25-hydroxylase (D2) | proton + NADPH(-4) + O2 + 25-Hydroxyvitamin D2 -> H2O + NADP(-3) + 1-alpha,25-Dihydroxyvitamin D2 | mitochondrion | - | 100760414 and 100751853 and 100773278 | -
1a_25VITD2Hm: 1-alpha,24R,25-Vitamin D-hydroxylase (D2) | proton + NADPH(-4) + O2 + 1-alpha,25-Dihydroxyvitamin D2 -> H2O + NADP(-3) + 1-alpha,24R,25-Trihydroxyvitamin D2 | mitochondrion | - | - | -
VITD3Hm: Vitamin D-25-hydroxylase (D3) | proton + NADPH(-4) + O2 + Calciol; (+)-Vitamin D3 -> H2O + NADP(-3) + Calcidiol; 25-Hydroxyvitamin D3 | mitochondrion | 1.14.13.159 | (100751584) and (100751853) and (100773278) | -
24_25VITD3Hm: 24R-Vitamin D-25-hydroxylase (D3) | proton + NADPH(-4) + O2 + Calcidiol; 25-Hydroxyvitamin D3 -> H2O + NADP(-3) + (24R)-24,25-dihydroxycalciol | mitochondrion | 1.14.13.126 | 100751280 and 100751853 and 100773278 | -
RE1309M: RE1309 | proton + NADH(2-) + O2 + (24R)-24,25-dihydroxycalciol -> H2O + NAD(1-) + 23S,25,26-trihydroxyvitamin D3 | mitochondrion | - | 100751280 and 100751853 and 100773278 | -
RE1310M: RE1310 | O2 + 23S,25,26-trihydroxyvitamin D3 -> 25-hydroxyvitamin D3-26,23-lactol + Hydrogen peroxide | mitochondrion | - | 100751280 and 100751853 and 100773278 | -
RE1311M: RE1311 | O2 + 25-hydroxyvitamin D3-26,23-lactol -> Hydrogen peroxide + 25-hydroxyvitamin D3-26,23-lactone | mitochondrion | - | 100751280 and 100751853 and 100773278 | -
1a_24_25VITD3Hm: 1-alpha-Vitamin D-24,25-hydroxylase (D3) | proton + NADPH(-4) + O2 + (24R)-24,25-dihydroxycalciol -> H2O + NADP(-3) + calcitetrol | mitochondrion | - | - | -
25VITD3Hm: 1-alpha-Vitamin D-25-hydroxylase (D3) | proton + NADPH(-4) + O2 + Calcidiol; 25-Hydroxyvitamin D3 -> H2O + NADP(-3) + Calcitriol; 1-alpha-25-Dihydroxyvitamin D3 | mitochondrion | - | 100760414 and 100751853 and 100773278 | -
1a_25VITD3Hm: 1-alpha,24R,25-Vitamin D-hydroxylase (D3) | proton + NADPH(-4) + O2 + Calcitriol; 1-alpha-25-Dihydroxyvitamin D3 -> H2O + NADP(-3) + calcitetrol | mitochondrion | - | - | -
RE1308M: RE1308 | proton + NADPH(-4) + O2 + Calcidiol; 25-Hydroxyvitamin D3 -> H2O + NADP(-3) + 23S,25-dihydroxyvitamin D3 | mitochondrion | - | 100751280 and 100751853 and 100773278 | -
RE3144C: RE3144 | O2 + NADPH(-4) + 24,25,26,27-tetranor-23-oxo-hydroxyvitamin D3 -> NADP(-3) + H2O + Calcitroic acid (D3); 1alpha-hydroxy-23-carboxy-24,25,26,27-tetranorvitamin D3 | cytosol | - | - | -
PVD3: Previtamin D3 formation | cholesta-5,7-dien-3beta-ol <-> Previtamin D3; (6Z)-(3S)-9,10-seco-5(10),6,8-cholestatrien-3-ol | cytosol | - | - | -
LS3: Lumisterol 3 formation | Previtamin D3; (6Z)-(3S)-9,10-seco-5(10),6,8-cholestatrien-3-ol <-> Lumisterol 3; 9beta,10alpha-Cholesta-5,7-dien-3beta-ol | cytosol | - | - | -
TS3: Tachysterol 3 formation | Previtamin D3; (6Z)-(3S)-9,10-seco-5(10),6,8-cholestatrien-3-ol <-> Tachysterol 3; (6E)-(3S)-9,10-seco-5(10),6,8-cholestatrien-3-ol | cytosol | - | - | -
VD3: Vitamin D3 formation | Previtamin D3; (6Z)-(3S)-9,10-seco-5(10),6,8-cholestatrien-3-ol <-> Calciol; (+)-Vitamin D3 | cytosol | - | - | -
RE1308C: RE1308 | O2 + proton + NADPH(-4) + Calcidiol; 25-Hydroxyvitamin D3 -> NADP(-3) + H2O + 23S,25-dihydroxyvitamin D3 | cytosol | - | - | -
RE1309C: RE1309 | O2 + proton + NADH(2-) + 23S,25-dihydroxyvitamin D3 -> NAD(1-) + H2O + 23S,25,26-trihydroxyvitamin D3 | cytosol | - | - | -
RE1310C: RE1310 | O2 + 23S,25,26-trihydroxyvitamin D3 -> Hydrogen peroxide + 25-hydroxyvitamin D3-26,23-lactol | cytosol | - | - | -
RE1311C: RE1311 | O2 + 25-hydroxyvitamin D3-26,23-lactol -> Hydrogen peroxide + 25-hydroxyvitamin D3-26,23-lactone | cytosol | - | - | -
RE2240C: RE2240 | O2 + proton + NADPH(-4) + Calcidiol; 25-Hydroxyvitamin D3 -> NADP(-3) + H2O + (24R)-24,25-dihydroxycalciol | cytosol | 1.14.13.126 | - | -
RE2975C: RE2975 | O2 + proton + NADPH(-4) + 24-oxo-1alpha,25-dihydroxyvitamin D3 -> NADP(-3) + H2O + 24-oxo-1alpha,23,25-trihydroxyvitamin D3 | cytosol | - | - | -